One subsystem of Lactobacillus plantarum strain CIF17A4 (Tjmoutinho/Lactobacillus), a genome-scale metabolic model of Lactiplantibacillus plantarum: 10 reactions and 11 genes.
The model file names no subsystems; reactions are grouped by the subsystem or pathway that their identifiers have in BiGG, VMH, KEGG or MetaCyc, so a group may be only a fragment of its pathway.

1. sn-Glycero-3-phosphocholine glycerophosphohydrolase, EC 3.1.4.2, 3.1.4.46
   H2O + Glycerophosphocholine -> H+ + Glycerol-3-phosphate + Choline  (cytosol)
   Genes: 1590_._342_._peg_._19 or 1590_._342_._peg_._205 or 1590_._342_._peg_._2838 or 1590_._342_._peg_._2977

2. sn-Glycerol-3-phosphate:oxygen 2-oxidoreductase, EC 1.1.3.21
   O2 + Glycerol-3-phosphate -> H2O2 + Glycerone-phosphate  (cytosol)
   Genes: 1590_._342_._peg_._1349

3. sn-Glycerol-3-phosphate:NADP+ 2-oxidoreductase, EC 1.1.1.94
   NADP + Glycerol-3-phosphate <-> NADPH + H+ + Glycerone-phosphate  (cytosol)
   Genes: 1590_._342_._peg_._1278 or 1590_._342_._peg_._1278

4. sn-Glycerol-3-phosphate:NAD+ 2-oxidoreductase, EC 1.1.1.8, 1.1.1.94
   NAD + Glycerol-3-phosphate <-> NADH + H+ + Glycerone-phosphate  (cytosol)
   Genes: 1590_._342_._peg_._1278 or 1590_._342_._peg_._1278

5. Acyl-CoA:glycerone-phosphate O-acyltransferase, EC 2.3.1.42
   Glycerone-phosphate + Acyl-CoA <-> CoA + Acylglycerone phosphate  (cytosol)
   Genes: 1590_._342_._peg_._2233

6. sn-Glycero-3-phosphoethanolamine glycerophosphohydrolase, EC 3.1.4.2, 3.1.4.46
   H2O + Glycerophosphoethanolamine <-> H+ + Glycerol-3-phosphate + Aminoethanol  (cytosol)
   Genes: 1590_._342_._peg_._19 or 1590_._342_._peg_._205 or 1590_._342_._peg_._2838 or 1590_._342_._peg_._2977

7. CTP:sn-glycerol-3-phosphate cytidylyltransferase, EC 2.7.7.39
   CTP + Glycerol-3-phosphate <-> PPi + CDPglycerol  (cytosol)
   Genes: 1590_._342_._peg_._1450

8. ethanolamine ammonia-lyase (acetaldehyde-forming), EC 4.3.1.7
   Aminoethanol <-> NH3 + Acetaldehyde  (cytosol)
   Genes: 1590_._342_._peg_._2586

9. ATP:choline phosphotransferase, EC 2.7.1.32
   ATP + Choline <-> ADP + H+ + Phosphocholine  (cytosol)
   Genes: 1590_._342_._peg_._618

10. CTP:ethanolamine-phosphate cytidylyltransferase, EC 2.7.7.14
   CTP + Phosphoethanolamine <-> PPi + CDPethanolamine  (cytosol)
   Genes: 1590_._342_._peg_._160

Genes: 1590_._342_._peg_._2586, 1590_._342_._peg_._1349, 1590_._342_._peg_._1278, 1590_._342_._peg_._19, 1590_._342_._peg_._205, 1590_._342_._peg_._2838, 1590_._342_._peg_._2977, 1590_._342_._peg_._160, 1590_._342_._peg_._618, 1590_._342_._peg_._2233, 1590_._342_._peg_._1450

Subsystem: Glycerophospholipid metabolism